Path2Models BMID000000142287: Arginine and proline metabolism
Organism: Xanthomonas citri subsp. citri Aw12879
43 reactions and 33 genes.
The model assigns no subsystems; reactions are grouped by the KEGG pathway of their KEGG reaction, so a group may be only a fragment of its pathway. Arrows are two-way because the pipeline did not curate directions.

reaction | equation | compartment | EC | gene rule | PMID
MNXR782_i: 2-(Nomega-L-arginino)succinate arginine-lyase (fumarate-forming) | L-argininium(1+) + fumarate(2-) <-> (N(omega)-L-arginino)succinate(1-) | intracellular | 4.3.2.1 | XCAW_02010 | -
MNXR783_i: L-Citrulline:L-aspartate ligase (AMP-forming) | H(+) + diphosphate(3-) + AMP + (N(omega)-L-arginino)succinate(1-) <-> L-citrulline zwitterion + ATP + L-aspartate(1-) | intracellular | 6.3.4.5 | XCAW_02016 | -
MNXR8886_i: N-acetyl-L-citrulline amidohydrolase | H2O + N-acetyl-L-citrullinate <-> L-citrulline zwitterion + acetate | intracellular | 3.5.1.16, 3.5.1.- | XCAW_02014 | -
MNXR437_i: N2-Acetyl-L-ornithine amidohydrolase | H2O + N(2)-acetyl-L-ornithine zwitterion <-> L-ornithinium(1+) + acetate | intracellular | 3.5.1.14, 3.5.1.16 | XCAW_02014 | -
MNXR780_i: L-Arginine amidinohydrolase | H2O + L-argininium(1+) <-> L-ornithinium(1+) + urea | intracellular | 3.5.3.1 | XCAW_00292 | -
MNXR33559_i: N2-Acetyl-L-ornithine:L-glutamate N-acetyltransferase | L-ornithinium(1+) + N-acetyl-L-glutamate(2-) <-> N(2)-acetyl-L-ornithine zwitterion + L-glutamate | intracellular | 2.3.1.35 | XCAW_02014 | -
MNXR30610_i: N2-Acetyl-L-ornithine:2-oxoglutarate aminotransferase | 2-oxoglutarate + N(2)-acetyl-L-ornithine zwitterion <-> 2-acetamido-5-oxopentanoate + L-glutamate | intracellular | 2.6.1.11 | XCAW_04122 | -
MNXR571_i: N-acetyl-L-glutamate-5-semialdehyde:NADP+ 5-oxidoreductase (phosphrylating) | H(+) + N-acetyl-L-gamma-glutamyl phosphate(3-) + NADPH <-> 2-acetamido-5-oxopentanoate + NADP(+) + phosphate | intracellular | 1.2.1.38 | XCAW_02011 | -
MNXR32829_i: (S)-1-pyrroline-5-carboxylate:NADP+ oxidoreductase | 2 H2O + (S)-1-pyrroline-5-carboxylate + NADP(+) <-> H(+) + NADPH + L-glutamate | intracellular | 1.5.1.12 | XCAW_04651 | -
MNXR32818_i: L-glutamate:NAD+ oxidoreductase (deaminating) | H2O + NAD(+) + L-glutamate <-> H(+) + NADH(2-) + NH4(+) + 2-oxoglutarate | intracellular | 1.4.1.2, 1.4.1.3, 1.4.1.4 | XCAW_02171 or XCAW_00416 or XCAW_00417 | -
MNXR4440_i: L-Proline,2-oxoglutarate:oxygen oxidoreductase (4-hydroxylating) | CO(2) + succinate(2-) + trans-4-hydroxy-L-proline zwitterion <-> L-proline + 2-oxoglutarate + dioxygen | intracellular | 1.14.11.-, 1.14.11.2, 1.14.11.29 | XCAW_03890 | -
MNXR33333_i: L-Glutamate:NADP+ oxidoreductase (deaminating) | H2O + NADP(+) + L-glutamate <-> H(+) + NH4(+) + 2-oxoglutarate + NADPH | intracellular | 1.4.1.13, 1.4.1.2, 1.4.1.3, 1.4.1.4 | XCAW_00416 or XCAW_00417 or XCAW_02171 | -
MNXR32767_i: L-Glutamate:ammonia ligase (ADP-forming) | H(+) + L-glutamine zwitterion + ADP + phosphate <-> NH4(+) + ATP + L-glutamate | intracellular | 6.3.1.2 | XCAW_00601 or XCAW_02151 or XCAW_02153 | -
MNXR32068_i: (S)-1-pyrroline-5-carboxylate:NAD+ oxidoreductase | 2 H2O + (S)-1-pyrroline-5-carboxylate + NAD(+) <-> H(+) + NADH(2-) + L-glutamate | intracellular | 1.5.1.-, 1.5.1.12 | XCAW_04651 | -
MNXR32297_i: L-Glutamate 5-semialdehyde:NAD+ oxidoreductase | H2O + L-glutamic 5-semialdehyde zwitterion + NAD(+) <-> 2 H(+) + NADH(2-) + L-glutamate | intracellular | 1.5.1.12 | XCAW_04651 | -
MNXR32778_i: ATP:L-glutamate 5-phosphotransferase | ATP + L-glutamate <-> L-gamma-glutamyl phosphate(2-) + ADP | intracellular | 2.7.2.11 | XCAW_02008 | -
MNXR2454_i: L-glutamate-5-semialdehyde:NADP+ 5-oxidoreductase (phosphorylating) | H(+) + L-gamma-glutamyl phosphate(2-) + NADPH <-> L-glutamic 5-semialdehyde zwitterion + NADP(+) + phosphate | intracellular | 1.2.1.41 | XCAW_02007 | -
MNXR55820_i: L-Proline:NADP+ 5-oxidoreductase | 2 H(+) + (S)-1-pyrroline-5-carboxylate + NADPH <-> L-proline + NADP(+) | intracellular | 1.5.1.2 | XCAW_03204 or XCAW_04651 | -
MNXR3012_i: trans-4-Hydroxy-L-proline:NADP+ 5-oxidoreductase | H(+) + H(+) + NADPH + 1-pyrroline-3-hydroxy-5-carboxylate <-> NADP(+) + trans-4-hydroxy-L-proline zwitterion | intracellular | 1.5.1.12, 1.5.1.2 | XCAW_03204 | -
MNXR3011_i: trans-4-Hydroxy-L-proline:NAD+ 5-oxidoreductase | H(+) + H(+) + NADH(2-) + 1-pyrroline-3-hydroxy-5-carboxylate <-> NAD(+) + trans-4-hydroxy-L-proline zwitterion | intracellular | 1.5.1.12, 1.5.1.2 | XCAW_03204 | -
MNXR59472_i: trans-4-Hydroxy-L-proline:(acceptor) oxidoreductase | H(+) + FADH2 + 1-pyrroline-3-hydroxy-5-carboxylate <-> trans-4-hydroxy-L-proline zwitterion + FAD | intracellular | 1.5.-.-, 1.5.1.12, 1.5.99.8 | XCAW_03204 | -
MNXR4062_i: L-Proline:NAD+ 5-oxidoreductase | H(+) + H(+) + NADH(2-) + (S)-1-pyrroline-5-carboxylate <-> L-proline + NAD(+) | intracellular | 1.5.1.2, 1.5.99.8 | XCAW_03204 or XCAW_04651 | -
MNXR26532_i: L-1-Pyrroline-3-hydroxy-5-carboxylate:NAD+ oxidoreductase | 2 H2O + NAD(+) + 1-pyrroline-3-hydroxy-5-carboxylate <-> H(+) + NADH(2-) + 4-hydroxy-L-glutamate(1-) | intracellular | 1.5.1.-, 1.5.1.12 | XCAW_04651 | -
MNXR26535_i: L-1-Pyrroline-3-hydroxy-5-carboxylate:NADP+ oxidoreductase | 2 H2O + NADP(+) + 1-pyrroline-3-hydroxy-5-carboxylate <-> H(+) + 4-hydroxy-L-glutamate(1-) + NADPH | intracellular | 1.5.1.12 | XCAW_04651 | -
MNXR54919_i: L-erythro-4-Hydroxyglutamate:NAD+ oxidoreductase | H2O + L-4-hydroxyglutamate semialdehyde + NAD(+) <-> 2 H(+) + NADH(2-) + 4-hydroxy-L-glutamate(1-) | intracellular | 1.5.1.12, 1.5.99.8 | XCAW_04651 | -
MNXR337_i: 4-aminobutanal:NAD+ 1-oxidoreductase | H2O + 4-ammoniobutanal + NAD(+) <-> 2 H(+) + NADH(2-) + 4-aminobutanoate | intracellular | 1.2.1.-, 1.2.1.19, 1.2.1.3 | XCAW_00057 or XCAW_00518 or XCAW_02596 | -
MNXR14923_i: 4-Aminobutyraldehyde:NAD+ oxidoreductase | H2O + 4-ammoniobutanal + NADP(+) <-> 2 H(+) + 4-aminobutanoate + NADPH | intracellular | 1.2.1.3 | XCAW_00057 or XCAW_00518 or XCAW_02596 | -
MNXR3689_i: N4-Acetylaminobutanal:NAD+ oxidoreductase | 2 H(+) + NADH(2-) + 4-acetamidobutanoate <-> 4-acetamidobutanal + H2O + NAD(+) | intracellular | 1.2.1.3 | XCAW_00057 or XCAW_00518 or XCAW_02596 | -
MNXR55048_i: N-Acetylputrescine:oxygen oxidoreductase(deaminating)(flavin-containing) | H(+) + NH4(+) + 4-acetamidobutanal + hydrogen peroxide <-> H(+) + N-acetylputrescinium + H2O + dioxygen | intracellular | 1.4.3.4 | XCAW_04119 | -
MNXR2613_i: R07415 | gamma-L-glutamylputrescinium(1+) + H2O + dioxygen <-> gamma-glutamyl-gamma-aminobutyraldehyde + NH4(+) + hydrogen peroxide | intracellular | 1.4.3.- | XCAW_02154 | -
MNXR55041_i: 4-Guanidinobutanamide amidohydrolase | H2O + 4-guanidiniumylbutanamide(1+) <-> 4-guanidinobutanoic acid zwitterion + NH4(+) | intracellular | 3.5.1.4 | XCAW_03580 | -
MNXR6619_i: N-Carbamoylputrescine amidohydrolase | 2 H(+) + N-carbamoylputrescinium(1+) + H2O <-> putrescine + CO(2) + NH4(+) | intracellular | 3.5.1.53 | XCAW_01968 | -
MNXR484_i: S-adenosyl-L-methionine carboxy-lyase [(5-deoxy-5-adenosyl)(3-aminopropyl)methylsulfonium-forming] | H(+) + S-adenosyl-L-methionine <-> CO(2) + S-adenosylmethioninaminium | intracellular | 4.1.1.50 | XCAW_00896 | -
MNXR4892_i: S-adenosylmethioninamine:putrescine 3-aminopropyltransferase | H(+) + spermidine(3+) + 5'-S-methyl-5'-thioadenosine <-> putrescine + S-adenosylmethioninaminium | intracellular | 2.5.1.16 | XCAW_00354 | -
MNXR4895_i: S-adenosylmethioninamine:spermidine 3-aminopropyltransferase | H(+) + 5'-S-methyl-5'-thioadenosine + spermine(4+) <-> spermidine(3+) + S-adenosylmethioninaminium | intracellular | 2.5.1.16, 2.5.1.22 | XCAW_00354 | -
MNXR18336_i: putrescine:pyruvate aminotransferase | putrescine + pyruvate <-> L-alanine zwitterion + 4-ammoniobutanal | intracellular | 2.6.1.- | XCAW_02150 | -
MNXR778_i: L-arginine carboxy-lyase (agmatine-forming) | H(+) + L-argininium(1+) <-> CO(2) + agmatinium(2+) | intracellular | 4.1.1.19 | XCAW_00355 | -
MNXR32746_i: L-Glutamine amidohydrolase | H2O + L-glutamine zwitterion <-> NH4(+) + L-glutamate | intracellular | 1.4.1.13, 1.4.7.1, 3.5.1.2, 3.5.1.38, 4.3.3.6, 6.3.5.4, 6.3.5.5 | XCAW_00601 or XCAW_02151 or XCAW_02153 | -
MNXR56693_i: L-proline:(acceptor) oxidoreductase | H(+) + AH2 + (S)-1-pyrroline-5-carboxylate <-> L-proline + an oxidized electron acceptor | intracellular | 1.5.99.8 | XCAW_04651 or XCAW_03204 | -
MNXR59113_i: R00135 | H2O + a peptide <-> L-proline + a peptide | intracellular | 3.4.11.5 | XCAW_03265 or XCAW_03672 | -
MNXR5299_i: Urea:carbon-dioxide ligase (ADP-forming) | H(+) + urea-1-carboxylate + ADP + phosphate <-> urea + ATP + bicarbonate | intracellular | 6.3.4.6 | XCAW_04698 | -
MNXR382_i: ATP:N-acetyl-L-glutamate 5-phosphotransferase | ATP + N-acetyl-L-glutamate(2-) <-> N-acetyl-L-gamma-glutamyl phosphate(3-) + ADP | intracellular | 2.7.2.8 | XCAW_02013 | -
MNXR56317_i: D-4-Hydroxy-2-oxoglutarate glyoxylate-lyase | pyruvate + glyoxylate <-> D-4-hydroxy-2-oxoglutarate | intracellular | 4.1.1.3, 4.1.2.14, 4.1.3.16 | XCAW_01755 | -